Valine, leucine, and isoleucine metabolism in Pseudomonas aeruginosa PAO1
Subsystem of paer (cdanielmachado/carveme), a genome-scale metabolic model of Pseudomonas aeruginosa PAO1. It holds 20 reactions and 25 genes.
The model file names no subsystems; reactions are grouped by the subsystem or pathway that their identifiers have in BiGG, VMH, KEGG or MetaCyc, so a group may be only a fragment of its pathway.

- H2O + (S)-3-Hydroxyisobutyryl-CoA → CoA + H+ + 3-Hydroxy-2-methylpropanoate in the cytosol. 3-hydroxyisobutyryl-CoA hydrolase (EC 3.1.2.4), no gene assigned.
- NAD+ + 3-Hydroxy-2-methylpropanoate → H+ + NADH + (S)-Methylmalonate semialdehyde in the cytosol. 3-hydroxyisobutyrate dehydrogenase (EC 1.1.1.35), encoded by PA0743 or PA3312.
- H+ + 2 Pyruvate → (S)-2-Acetolactate + CO2 in the cytosol. Acetolactate synthase (EC 2.2.1.6), encoded by PA2035 or PA3506 or PA4180 or mdlC or (ilvH and ilvI).
- (R)-2,3-Dihydroxy-3-methylbutanoate + NADP+ ⇌ (S)-2-Acetolactate + H+ + NADPH in the cytosol. Ketol-acid reductoisomerase (2,3-dihydroxy-3-methylbutanoate) (EC 1.1.1.86), encoded by ilvC.
- O2 + 2 Isobutyryl-CoA → 2 H2O + 2 2-Methylprop-2-enoyl-CoA in the cytosol. Acyl CoA dehydrogenase  isobutyryl CoA (EC 1.3.99.2), encoded by PA0746 or PA2597.
- (R)-2,3-Dihydroxy-3-methylbutanoate → 3-Methyl-2-oxobutanoate + H2O in the cytosol. Dihydroxy-acid dehydratase (2,3-dihydroxy-3-methylbutanoate) (EC 4.2.1.9), encoded by ilvD or phhB.
- 3-Methyl-2-oxobutanoate + Acetyl-CoA + H2O → 3-Carboxy-3-hydroxy-4-methylpentanoate + CoA + H+ in the cytosol. 2-isopropylmalate synthase (EC 2.3.3.13), encoded by PA1217 or leuA.
- 2-Isopropylmaleate + H2O ⇌ 3-Carboxy-3-hydroxy-4-methylpentanoate in the cytosol. 2-isopropylmalate hydratase (EC 4.2.1.33), encoded by leuD and leuC.
- H2O + NAD+ + L-Valine ⇌ 3-Methyl-2-oxobutanoate + H+ + NADH + Ammonium in the cytosol. Valine dehydrogenase (EC 1.4.1.23, 1.4.1.9), encoded by ldh.
- 2-Oxoglutarate + L-Valine ⇌ 3-Methyl-2-oxobutanoate + L-Glutamate in the cytosol. Valine transaminase (EC 2.6.1.6), encoded by ilvE.
- 2-Oxoglutarate + L-Isoleucine ⇌ (S)-3-Methyl-2-oxopentanoate + L-Glutamate in the cytosol. Isoleucine transaminase (EC 2.6.1.42), encoded by ilvE.
- 4-Methyl-2-oxopentanoate + L-Glutamate → 2-Oxoglutarate + L-Leucine in the cytosol. Leucine transaminase (irreversible) (EC 2.6.1.67), encoded by phhC or ilvE.
- H2O + L-Leucine + NAD+ ⇌ 4-Methyl-2-oxopentanoate + H+ + NADH + Ammonium in the cytosol. L leucine dehydrogenase (EC 1.4.1.9), encoded by ldh.
- 3-Carboxy-2-hydroxy-4-methylpentanoate + NAD+ → 3-Carboxy-4-methyl-2-oxopentanoate + H+ + NADH in the cytosol. 3-isopropylmalate dehydrogenase (EC 1.1.1.85), encoded by leuB.
- 3-Carboxy-4-methyl-2-oxopentanoate + H+ → 4-Methyl-2-oxopentanoate + CO2 in the cytosol. 2-Oxo-4-methyl-3-carboxypentanoate decarboxylation (EC 1.1.1.85), spontaneous (no gene).
- 3-Carboxy-2-hydroxy-4-methylpentanoate ⇌ 2-Isopropylmaleate + H2O in the cytosol. 3-isopropylmalate dehydratase (EC 4.2.1.33), encoded by leuD and leuC.
- L-Threonine → 2-Oxobutanoate + Ammonium in the cytosol. L-threonine deaminase (EC 4.3.1.19), encoded by ilvA1 or PA0851 or ilvA2 or PA2683.
- 2-Oxobutanoate + H+ + Pyruvate → (S)-2-Aceto-2-hydroxybutanoate + CO2 in the cytosol. 2-aceto-2-hydroxybutanoate synthase (EC 2.2.1.6), encoded by PA2035 or PA3506 or PA4180 or (ilvH and ilvI).
- (S)-2-Aceto-2-hydroxybutanoate + H+ + NADPH ⇌ (R)-2,3-Dihydroxy-3-methylpentanoate + NADP+ in the cytosol. Ketol-acid reductoisomerase (2-Acetolactate) (EC 1.1.1.86), encoded by ilvC.
- (R)-2,3-Dihydroxy-3-methylpentanoate → (S)-3-Methyl-2-oxopentanoate + H2O in the cytosol. Dihydroxy-acid dehydratase (2,3-dihydroxy-3-methylpentanoate) (EC 4.2.1.9), encoded by ilvD or phhB.

Genes: PA2035, PA3506, PA4180, ilvH, ilvI, mdlC, PA0746, PA2597, ilvD, phhB, PA0743, PA3312, ilvE, leuB, leuD, leuC, PA1217, leuA, ilvC, phhC, ldh, ilvA1, PA0851, ilvA2, PA2683